Biosynthesis of cofactors - Chloroflexus aurantiacus Y-400-fl (part 1 of 2)
KEGG pathway chl01240
Organism: Chloroflexus aurantiacus Y-400-fl (Prokaryotes > Bacteria > Chloroflexota > Chloroflexus)
Derived from the reference map by orthology, which does not show that the pathway is active here.
Class: Pathway map

Cobalamin biosynthesis, cobyrinate a,c-diamide => cobalamin (module M00122, complete in this genome)
(1) Cob(II)yrinate a,c diamide => Adenosyl cobyrinate a,c diamide. 2 ATP + 2 Cob(II)yrinate a,c diamide + [Reduced NADPH---hemoprotein reductase] <=> 2 Triphosphate + 2 Adenosyl cobyrinate a,c diamide + [Oxidized NADPH---hemoprotein reductase] (R12184, EC 2.5.1.17). Catalysed by cob(I)alamin adenosyltransferase: Chy400_3730; cob(I)alamin adenosyltransferase: Chy400_2789.
(2) Adenosyl cobyrinate a,c diamide => Adenosyl cobyrinate hexaamide. Adenosyl cobyrinate a,c diamide + 4 L-Glutamine + 4 ATP + 4 H2O <=> Adenosyl cobyrinate hexaamide + 4 L-Glutamate + 4 Orthophosphate + 4 ADP (R05225, EC 6.3.5.10). Catalysed by adenosylcobyric acid synthase: Chy400_2767.
(3) Adenosyl cobyrinate hexaamide => Adenosyl cobinamide. ATP + Adenosyl cobyrinate hexaamide + (R)-1-Aminopropan-2-ol <=> ADP + Orthophosphate + Adenosyl cobinamide (R07302, EC 6.3.1.10). Catalysed by adenosylcobinamide-phosphate synthase: Chy400_2782.
(4) Adenosyl cobinamide => Adenosyl cobinamide phosphate. Adenosyl cobinamide + ATP <=> Adenosyl cobinamide phosphate + ADP (R05221, EC 2.7.1.156). Catalysed by adenosylcobinamide kinase / adenosylcobinamide-phosphate guanylyltransferase: Chy400_2769. Alternatively: Adenosyl cobinamide + GTP <=> Adenosyl cobinamide phosphate + GDP (R06558, EC 2.7.1.156). Catalysed by adenosylcobinamide kinase / adenosylcobinamide-phosphate guanylyltransferase: Chy400_2769.
* Alternative to steps 3-4: Adenosyl cobyrinate hexaamide => Adenosyl cobinamide phosphate. Adenosyl cobyrinate hexaamide + D-1-Aminopropan-2-ol O-phosphate + ATP <=> Adenosyl cobinamide phosphate + ADP + Orthophosphate (R06529, EC 6.3.1.10). Catalysed by adenosylcobinamide-phosphate synthase: Chy400_2782.
(5) Adenosyl cobinamide phosphate => Adenosine-GDP-cobinamide. Adenosyl cobinamide phosphate + GTP <=> Adenosine-GDP-cobinamide + Diphosphate (R05222, EC 2.7.7.62). Catalysed by adenosylcobinamide kinase / adenosylcobinamide-phosphate guanylyltransferase: Chy400_2769.
(6) New starting compound: Dimethylbenzimidazole => N1-(5-Phospho-alpha-D-ribosyl)-5,6-dimethylbenzimidazole. Nicotinate D-ribonucleotide + Dimethylbenzimidazole <=> Nicotinate + N1-(5-Phospho-alpha-D-ribosyl)-5,6-dimethylbenzimidazole + H+ (R04148, EC 2.4.2.21). Catalysed by nicotinate-nucleotide--dimethylbenzimidazole phosphoribosyltransferase: Chy400_2787.
(7) N1-(5-Phospho-alpha-D-ribosyl)-5,6-dimethylbenzimidazole => alpha-Ribazole. N1-(5-Phospho-alpha-D-ribosyl)-5,6-dimethylbenzimidazole + H2O <=> alpha-Ribazole + Orthophosphate (R04594, EC 3.1.3.73). Catalysed by alpha-ribazole phosphatase: Chy400_1312.
(8) Adenosine-GDP-cobinamide + alpha-Ribazole => Cobamide coenzyme. Cobamide coenzyme + GMP <=> Adenosine-GDP-cobinamide + alpha-Ribazole (R05223, EC 2.7.8.26). Catalysed by adenosylcobinamide-GDP ribazoletransferase: Chy400_1311.

Pyrimidine ribonucleotide biosynthesis, UMP => UDP/UTP,CDP/CTP (module M00052, complete in this genome)
(1) UMP <=> UDP. ATP + UMP <=> ADP + UDP (R00158, EC 2.7.4.22). Catalysed by uridylate kinase: Chy400_3848.
(2) UDP <=> UTP. ATP + UDP <=> ADP + UTP (R00156, EC 2.7.4.6). Catalysed by nucleoside-diphosphate kinase: Chy400_0752.
(3) UTP => CTP. ATP + UTP + Ammonia <=> ADP + Orthophosphate + CTP (R00571, EC 6.3.4.2). Catalysed by CTP synthase: Chy400_1229. Alternatively: ATP + UTP + L-Glutamine + H2O <=> ADP + Orthophosphate + CTP + L-Glutamate (R00573, EC 6.3.4.2). Catalysed by CTP synthase: Chy400_1229.
(4) CTP <=> CDP. ATP + CDP <=> ADP + CTP (R00570, EC 2.7.4.6). Catalysed by nucleoside-diphosphate kinase: Chy400_0752.

Coenzyme A biosynthesis, pantothenate => CoA (module M00120, complete in this genome)
(1) Pantothenate => D-4'-Phosphopantothenate. ATP + Pantothenate <=> ADP + D-4'-Phosphopantothenate (R03018, EC 2.7.1.33). Catalysed by type I pantothenate kinase: Chy400_2203.
(2) D-4'-Phosphopantothenate => (R)-4'-Phosphopantothenoyl-L-cysteine. CTP + D-4'-Phosphopantothenate + L-Cysteine <=> CMP + Diphosphate + (R)-4'-Phosphopantothenoyl-L-cysteine (R04231, EC 6.3.2.5). Catalysed by phosphopantothenoylcysteine decarboxylase / phosphopantothenate---cysteine ligase: Chy400_3939.
(3) (R)-4'-Phosphopantothenoyl-L-cysteine => Pantetheine 4'-phosphate. (R)-4'-Phosphopantothenoyl-L-cysteine <=> Pantetheine 4'-phosphate + CO2 (R03269, EC 4.1.1.36). Catalysed by phosphopantothenoylcysteine decarboxylase / phosphopantothenate---cysteine ligase: Chy400_3939.
(4) Pantetheine 4'-phosphate => Dephospho-CoA. ATP + Pantetheine 4'-phosphate <=> Diphosphate + Dephospho-CoA (R03035, EC 2.7.7.3). Catalysed by pantetheine-phosphate adenylyltransferase: Chy400_2589.
(5) Dephospho-CoA => CoA. ATP + Dephospho-CoA <=> ADP + CoA (R00130, EC 2.7.1.24). Catalysed by dephospho-CoA kinase: Chy400_2055.

Molybdenum cofactor biosynthesis, GTP => molybdenum cofactor (module M00880, complete in this genome)
(1) GTP => (8S)-3',8-Cyclo-7,8-dihydroguanosine 5'-triphosphate. GTP + S-Adenosyl-L-methionine + Reduced acceptor <=> (8S)-3',8-Cyclo-7,8-dihydroguanosine 5'-triphosphate + 5'-Deoxyadenosine + L-Methionine + Acceptor (R09394, EC 4.1.99.22). Catalysed by GTP 3',8-cyclase: Chy400_1291.
(2) (8S)-3',8-Cyclo-7,8-dihydroguanosine 5'-triphosphate => Precursor Z. (8S)-3',8-Cyclo-7,8-dihydroguanosine 5'-triphosphate + H2O <=> Precursor Z + Diphosphate (R11372, EC 4.6.1.17). Catalysed by cyclic pyranopterin monophosphate synthase: Chy400_0829.
(3) Precursor Z => Molybdopterin. Precursor Z + 2 Thiocarboxy-[sulfur-carrier protein] <=> Molybdopterin + 2 Sulfur-carrier protein (R09395, EC 2.8.1.12). Catalysed by molybdopterin synthase catalytic subunit: Chy400_2023.
(4) Molybdopterin => Adenylated molybdopterin. ATP + Molybdopterin <=> Diphosphate + Adenylated molybdopterin (R09726, EC 2.7.7.75). Catalysed by molybdopterin adenylyltransferase: Chy400_0422.
(5) Adenylated molybdopterin => Molybdoenzyme molybdenum cofactor. Adenylated molybdopterin + Molybdate <=> Molybdoenzyme molybdenum cofactor + AMP + H2O (R09735, EC 2.10.1.1). Catalysed by molybdopterin molybdotransferase: Chy400_2269.

Adenine ribonucleotide biosynthesis, IMP => ADP,ATP (module M00049, complete in this genome)
(1) IMP => N6-(1,2-Dicarboxyethyl)-AMP. GTP + IMP + L-Aspartate <=> GDP + Orthophosphate + N6-(1,2-Dicarboxyethyl)-AMP (R01135, EC 6.3.4.4). Catalysed by adenylosuccinate synthase: Chy400_2095.
(2) N6-(1,2-Dicarboxyethyl)-AMP => AMP. N6-(1,2-Dicarboxyethyl)-AMP <=> Fumarate + AMP (R01083, EC 4.3.2.2). Catalysed by adenylosuccinate lyase: Chy400_1277.
(3) AMP => ADP. ATP + AMP <=> 2 ADP (R00127, EC 2.7.4.3). Catalysed by adenylate kinase: Chy400_2577, Chy400_3202.
(4) ADP => ATP. ATP + NDP <=> ADP + Nucleoside triphosphate (R00331, EC 2.7.4.6). Catalysed by nucleoside-diphosphate kinase: Chy400_0752.

C1-unit interconversion, prokaryotes (module M00140, complete in this genome)
(1) Tetrahydrofolate => 5,10-Methylenetetrahydrofolate. 5,10-Methylenetetrahydrofolate + Glycine + H2O <=> Tetrahydrofolate + L-Serine (R00945, EC 2.1.2.1). Catalysed by glycine hydroxymethyltransferase: Chy400_2744.
(2) 5,10-Methylenetetrahydrofolate <=> 5,10-Methenyltetrahydrofolate. 5,10-Methylenetetrahydrofolate + NADP+ <=> 5,10-Methenyltetrahydrofolate + NADPH (R01220, EC 1.5.1.5). Catalysed by methylenetetrahydrofolate dehydrogenase (NADP+) / methenyltetrahydrofolate cyclohydrolase: Chy400_3541.
(3) 5,10-Methenyltetrahydrofolate <=> 10-Formyltetrahydrofolate. 5,10-Methenyltetrahydrofolate + H2O <=> 10-Formyltetrahydrofolate + H+ (R01655, EC 3.5.4.9). Catalysed by methylenetetrahydrofolate dehydrogenase (NADP+) / methenyltetrahydrofolate cyclohydrolase: Chy400_3541; methenyltetrahydrofolate cyclohydrolase: Chy400_3540.
(4) 10-Formyltetrahydrofolate => Tetrahydrofolate. Tetrahydrofolate + Formate + ATP <=> ADP + Orthophosphate + 10-Formyltetrahydrofolate (R00943, EC 6.3.4.3). Catalysed by formate--tetrahydrofolate ligase: Chy400_2847.

Lipoic acid biosynthesis, plants and bacteria, octanoyl-ACP => dihydrolipoyl-E2/H (module M00881, complete in this genome)
(1) Octanoyl-[acp] => [Lipoyl-carrier protein E2]-N6-octanoyl-L-lysine. Octanoyl-[acp] + Lipoyl-carrier protein E2 <=> [Lipoyl-carrier protein E2]-N6-octanoyl-L-lysine + Acyl-carrier protein (R12427, EC 2.3.1.181). Catalysed by lipoyl(octanoyl) transferase: Chy400_3071.
(2) [Lipoyl-carrier protein E2]-N6-octanoyl-L-lysine => Enzyme N6-(dihydrolipoyl)lysine. [Lipoyl-carrier protein E2]-N6-octanoyl-L-lysine + [Fe-S] cluster scaffold protein carrying a [4Fe-4S]2+ cluster + 2 S-Adenosyl-L-methionine + 2 Reduced [2Fe-2S] ferredoxin + 8 H+ <=> Enzyme N6-(dihydrolipoyl)lysine + [Fe-S] cluster scaffold protein + 2 Hydrogen sulfide + 4 Fe2+ + 2 L-Methionine + 2 5'-Deoxyadenosine + 2 Oxidized [2Fe-2S] ferredoxin (R12423, EC 2.8.1.8). Catalysed by lipoyl synthase: Chy400_3075.
(3) From the substrate of step 1: Octanoyl-[acp] => [Glycine cleavage system H]-N6-octanoyl-L-lysine. Octanoyl-[acp] + Glycine cleavage system H <=> [Glycine cleavage system H]-N6-octanoyl-L-lysine + Acyl-carrier protein (R12428, EC 2.3.1.181). Catalysed by lipoyl(octanoyl) transferase: Chy400_3071.
(4) [Glycine cleavage system H]-N6-octanoyl-L-lysine => Dihydrolipoylprotein. [Glycine cleavage system H]-N6-octanoyl-L-lysine + [Fe-S] cluster scaffold protein carrying a [4Fe-4S]2+ cluster + 2 S-Adenosyl-L-methionine + 2 Reduced [2Fe-2S] ferredoxin + 8 H+ <=> Dihydrolipoylprotein + [Fe-S] cluster scaffold protein + 2 Hydrogen sulfide + 4 Fe2+ + 2 L-Methionine + 2 5'-Deoxyadenosine + 2 Oxidized [2Fe-2S] ferredoxin (R12424, EC 2.8.1.8). Catalysed by lipoyl synthase: Chy400_3075.

Cobalamin biosynthesis, anaerobic, uroporphyrinogen III => sirohydrochlorin => cobyrinate a,c-diamide (module M00924, partly present)
(1) Uroporphyrinogen III => Precorrin 2. 2 S-Adenosyl-L-methionine + Uroporphyrinogen III <=> 2 S-Adenosyl-L-homocysteine + Precorrin 2 (R03194, EC 2.1.1.107). Catalysed by uroporphyrin-III C-methyltransferase: Chy400_0743, Chy400_2771.
(2) Precorrin 2 => Sirohydrochlorin. Precorrin 2 + NAD+ <=> Sirohydrochlorin + NADH + H+ (R03947, EC 1.3.1.76). Catalysed by precorrin-2 dehydrogenase: Chy400_0744.
(3) Sirohydrochlorin => Cobalt-sirohydrochlorin. Sirohydrochlorin + Cobalt ion <=> Cobalt-sirohydrochlorin + 2 H+ (R05807, EC 4.99.1.3). Catalysed by sirohydrochlorin cobaltochelatase: Chy400_2779.
(4) Cobalt-sirohydrochlorin => Cobalt-factor III. Cobalt-sirohydrochlorin + S-Adenosyl-L-methionine <=> Cobalt-factor III + S-Adenosyl-L-homocysteine (R05808, EC 2.1.1.151). Catalysed by precorrin-2/cobalt-factor-2 C20-methyltransferase: Chy400_2774.
(5) Cobalt-factor III => Cobalt-precorrin 4. S-Adenosyl-L-methionine + Cobalt-factor III + Reduced acceptor <=> S-Adenosyl-L-homocysteine + Cobalt-precorrin 4 + Acceptor (R11580, EC 2.1.1.272). Catalysed by cobalt-precorrin 5A hydrolase / cobalt-factor III methyltransferase / precorrin-3B C17-methyltransferase: Chy400_2772.
(6) Cobalt-precorrin 4 => Cobalt-precorrin 5A. Cobalt-precorrin 4 + S-Adenosyl-L-methionine <=> Cobalt-precorrin 5A + S-Adenosyl-L-homocysteine (R05810, EC 2.1.1.271). Catalysed by precorrin-4/cobalt-precorrin-4 C11-methyltransferase: Chy400_2773.
(7) Cobalt-precorrin 5A => Cobalt-precorrin 5B. Cobalt-precorrin 5A + H2O <=> Cobalt-precorrin 5B + Acetaldehyde (R07772, EC 3.7.1.12). Catalysed by cobalt-precorrin 5A hydrolase / cobalt-factor III methyltransferase / precorrin-3B C17-methyltransferase: Chy400_2772.
(8) Cobalt-precorrin 5B => Cobalt-precorrin 6. Cobalt-precorrin 5B + S-Adenosyl-L-methionine <=> Cobalt-precorrin 6 + S-Adenosyl-L-homocysteine (R07773, EC 2.1.1.195). Catalysed by cobalt-precorrin-5B (C1)-methyltransferase: Chy400_2776.
(9) Cobalt-precorrin 6 => Cobalt-dihydro-precorrin 6. Reaction R05812. No gene is listed for this step.
(10) Cobalt-dihydro-precorrin 6 => Cobalt-precorrin 7. Cobalt-dihydro-precorrin 6 + S-Adenosyl-L-methionine <=> Cobalt-precorrin 7 + S-Adenosyl-L-homocysteine + CO2 (R07774, EC 2.1.1.196). Catalysed by precorrin-6B C5,15-methyltransferase / cobalt-precorrin-6B C5,C15-methyltransferase: Chy400_2775.
(11) Cobalt-precorrin 7 => Cobalt-precorrin 8. Cobalt-precorrin 7 + S-Adenosyl-L-methionine <=> Cobalt-precorrin 8 + S-Adenosyl-L-homocysteine (R07775, EC 2.1.1.289). Catalysed by precorrin-6B C5,15-methyltransferase / cobalt-precorrin-6B C5,C15-methyltransferase: Chy400_2775.
(12) Cobalt-precorrin 8 <=> Cobyrinate (R05814, EC 5.4.99.60). Catalysed by precorrin-8X/cobalt-precorrin-8 methylmutase: Chy400_2777.
(13) Cobyrinate => Cob(II)yrinate a,c diamide. Cobyrinate + 2 L-Glutamine + 2 ATP + 2 H2O <=> Cob(II)yrinate a,c diamide + 2 L-Glutamate + 2 ADP + 2 Orthophosphate (R05815, EC 6.3.5.11). Catalysed by cobyrinic acid a,c-diamide synthase: Chy400_2770.

Heme biosynthesis, plants and bacteria, glutamate => heme (module M00121, partly present)
(1) L-Glutamate => L-Glutamyl-tRNA(Glu). tRNA(Glu) + L-Glutamate + ATP <=> L-Glutamyl-tRNA(Glu) + Diphosphate + AMP (R05578, EC 6.1.1.17). Catalysed by glutamyl-tRNA synthetase: Chy400_1668.
(2) L-Glutamyl-tRNA(Glu) => (S)-4-Amino-5-oxopentanoate. L-Glutamyl-tRNA(Glu) + NADPH + H+ <=> (S)-4-Amino-5-oxopentanoate + tRNA(Glu) + NADP+ (R04109, EC 1.2.1.70). Catalysed by glutamyl-tRNA reductase: Chy400_2802.
(3) (S)-4-Amino-5-oxopentanoate => 5-Aminolevulinate. 5-Aminolevulinate <=> (S)-4-Amino-5-oxopentanoate (R02272, EC 5.4.3.8). Catalysed by glutamate-1-semialdehyde 2,1-aminomutase: Chy400_2807, Chy400_4104.
(4) 5-Aminolevulinate => Porphobilinogen. 2 5-Aminolevulinate <=> Porphobilinogen + 2 H2O (R00036, EC 4.2.1.24). Catalysed by porphobilinogen synthase: Chy400_2805.
(5) Porphobilinogen => Hydroxymethylbilane. 4 Porphobilinogen + H2O <=> Hydroxymethylbilane + 4 Ammonia (R00084, EC 2.5.1.61). Catalysed by hydroxymethylbilane synthase: Chy400_2803.
(6) Hydroxymethylbilane => Uroporphyrinogen III. Hydroxymethylbilane <=> Uroporphyrinogen III + H2O (R03165, EC 4.2.1.75). Catalysed by uroporphyrinogen-III synthase: Chy400_2804.
(7) Uroporphyrinogen III => Coproporphyrinogen III. Uroporphyrinogen III <=> Coproporphyrinogen III + 4 CO2 (R03197, EC 4.1.1.37). Catalysed by uroporphyrinogen decarboxylase: Chy400_2806.
(8) Coproporphyrinogen III => Protoporphyrinogen IX. Coproporphyrinogen III + Oxygen <=> Protoporphyrinogen IX + 2 CO2 + 2 H2O (R03220, EC 1.3.3.3). Catalysed by coproporphyrinogen III oxidase: Chy400_2808. Alternatively: Coproporphyrinogen III + 2 S-Adenosyl-L-methionine <=> Protoporphyrinogen IX + 2 CO2 + 2 L-Methionine + 2 5'-Deoxyadenosine (R06895, EC 1.3.98.3). Catalysed by oxygen-independent coproporphyrinogen III oxidase: Chy400_0694.
(9) Protoporphyrinogen IX => Protoporphyrin. Protoporphyrinogen IX + 3 Oxygen <=> Protoporphyrin + 3 Hydrogen peroxide (R03222, EC 1.3.3.4). Catalysed by protoporphyrinogen/coproporphyrinogen III oxidase: Chy400_0695.
(10) Protoporphyrin => Heme. Reaction R00310. No gene is listed for this step.

Riboflavin biosynthesis, plants and bacteria, GTP => riboflavin/FMN/FAD (module M00125, partly present)
(1) GTP => 2,5-Diamino-6-(5-phospho-D-ribosylamino)pyrimidin-4(3H)-one. GTP + 4 H2O <=> Formate + 2,5-Diamino-6-(5-phospho-D-ribosylamino)pyrimidin-4(3H)-one + 2 Orthophosphate (R00425, EC 3.5.4.25). Catalysed by GTP cyclohydrolase II: Chy400_0386; 3,4-dihydroxy 2-butanone 4-phosphate synthase / GTP cyclohydrolase II: Chy400_2372.
(2) 2,5-Diamino-6-(5-phospho-D-ribosylamino)pyrimidin-4(3H)-one => 5-Amino-6-(5'-phosphoribosylamino)uracil. 2,5-Diamino-6-(5-phospho-D-ribosylamino)pyrimidin-4(3H)-one + H2O <=> 5-Amino-6-(5'-phosphoribosylamino)uracil + Ammonia (R03459, EC 3.5.4.26). Catalysed by diaminohydroxyphosphoribosylaminopyrimidine deaminase / 5-amino-6-(5-phosphoribosylamino)uracil reductase: Chy400_2370.
(3) 5-Amino-6-(5'-phosphoribosylamino)uracil => 5-Amino-6-(5'-phospho-D-ribitylamino)uracil. 5-Amino-6-(5'-phospho-D-ribitylamino)uracil + NADP+ <=> 5-Amino-6-(5'-phosphoribosylamino)uracil + NADPH + H+ (R03458, EC 1.1.1.193). Catalysed by diaminohydroxyphosphoribosylaminopyrimidine deaminase / 5-amino-6-(5-phosphoribosylamino)uracil reductase: Chy400_2370.
(4) 5-Amino-6-(5'-phospho-D-ribitylamino)uracil => 5-Amino-6-(1-D-ribitylamino)uracil. Reaction R07280. No gene is listed for this step.
(5) New starting compound: D-Ribulose 5-phosphate => L-3,4-Dihydroxybutan-2-one 4-phosphate. D-Ribulose 5-phosphate <=> L-3,4-Dihydroxybutan-2-one 4-phosphate + Formate (R07281, EC 4.1.99.12). Catalysed by 3,4-dihydroxy 2-butanone 4-phosphate synthase / GTP cyclohydrolase II: Chy400_2372.
(6) 5-Amino-6-(1-D-ribitylamino)uracil + L-3,4-Dihydroxybutan-2-one 4-phosphate => 6,7-Dimethyl-8-(D-ribityl)lumazine. 5-Amino-6-(1-D-ribitylamino)uracil + L-3,4-Dihydroxybutan-2-one 4-phosphate <=> 6,7-Dimethyl-8-(D-ribityl)lumazine + 2 H2O + Orthophosphate (R04457, EC 2.5.1.78). Catalysed by 6,7-dimethyl-8-ribityllumazine synthase: Chy400_2373.
(7) 6,7-Dimethyl-8-(D-ribityl)lumazine => Riboflavin. 2 6,7-Dimethyl-8-(D-ribityl)lumazine <=> Riboflavin + 5-Amino-6-(1-D-ribitylamino)uracil (R00066, EC 2.5.1.9). Catalysed by riboflavin synthase: Chy400_2371.
(8) Riboflavin => FMN. ATP + Riboflavin <=> ADP + FMN (R00549, EC 2.7.1.26). Catalysed by riboflavin kinase / FMN adenylyltransferase: Chy400_3200.
(9) FMN => FAD. ATP + FMN <=> Diphosphate + FAD (R00161, EC 2.7.7.2). Catalysed by riboflavin kinase / FMN adenylyltransferase: Chy400_3200.

De novo pyrimidine biosynthesis, glutamine (+ PRPP) => UMP (module M00051, partly present)
(1) L-Glutamine => Carbamoyl phosphate. 2 ATP + L-Glutamine + HCO3- + H2O <=> 2 ADP + Orthophosphate + L-Glutamate + Carbamoyl phosphate (R00575, EC 6.3.5.5). Catalysed by carbamoyl-phosphate synthase large subunit: Chy400_1918; carbamoyl-phosphate synthase small subunit: Chy400_0938.
(2) Carbamoyl phosphate => N-Carbamoyl-L-aspartate. Carbamoyl phosphate + L-Aspartate <=> Orthophosphate + N-Carbamoyl-L-aspartate (R01397, EC 2.1.3.2). Catalysed by aspartate carbamoyltransferase catalytic subunit: Chy400_2043.
(3) N-Carbamoyl-L-aspartate => (S)-Dihydroorotate. (S)-Dihydroorotate + H2O <=> N-Carbamoyl-L-aspartate (R01993, EC 3.5.2.3). Catalysed by dihydroorotase: Chy400_2044, Chy400_2972.
(4) (S)-Dihydroorotate => Orotate. (S)-Dihydroorotate + Fumarate <=> Orotate + Succinate (R01867, EC 1.3.98.1). Catalysed by dihydroorotate dehydrogenase (fumarate): Chy400_2244. Alternatively: (S)-Dihydroorotate + Quinone <=> Orotate + Hydroquinone (R01868, EC 1.3.5.2). Catalysed by dihydroorotate dehydrogenase: Chy400_4240. Alternatively: (S)-Dihydroorotate + NAD+ <=> Orotate + H+ + NADH (R01869, EC 1.3.1.14). Catalysed by dihydroorotate dehydrogenase (NAD+) catalytic subunit: Chy400_2521.
(5) Orotate + 5-Phospho-alpha-D-ribose 1-diphosphate => Orotidine 5'-phosphate. Orotidine 5'-phosphate + Diphosphate <=> Orotate + 5-Phospho-alpha-D-ribose 1-diphosphate (R01870, EC 2.4.2.10). Catalysed by orotate phosphoribosyltransferase: Chy400_4243.
(6) Orotidine 5'-phosphate => UMP. Orotidine 5'-phosphate <=> UMP + CO2 (R00965, EC 4.1.1.23). Catalysed by orotidine-5'-phosphate decarboxylase: Chy400_4242.

Menaquinone biosynthesis, chorismate (+ polyprenyl-PP) => menaquinol (module M00116, partly present)
(1) Chorismate <=> Isochorismate (R01717, EC 5.4.4.2). Catalysed by menaquinone-specific isochorismate synthase: Chy400_3941.
(2) Isochorismate => 2-Succinyl-5-enolpyruvyl-6-hydroxy-3-cyclohexene-1-carboxylate. Isochorismate + 2-Oxoglutarate <=> 2-Succinyl-5-enolpyruvyl-6-hydroxy-3-cyclohexene-1-carboxylate + CO2 (R08165, EC 2.2.1.9). Catalysed by 2-succinyl-5-enolpyruvyl-6-hydroxy-3-cyclohexene-1-carboxylate synthase: Chy400_3942.
(3) 2-Succinyl-5-enolpyruvyl-6-hydroxy-3-cyclohexene-1-carboxylate => (1R,6R)-6-Hydroxy-2-succinylcyclohexa-2,4-diene-1-carboxylate. 2-Succinyl-5-enolpyruvyl-6-hydroxy-3-cyclohexene-1-carboxylate <=> (1R,6R)-6-Hydroxy-2-succinylcyclohexa-2,4-diene-1-carboxylate + Pyruvate (R08166, EC 4.2.99.20). Catalysed by 2-succinyl-6-hydroxy-2,4-cyclohexadiene-1-carboxylate synthase: Chy400_0095.
